kegg:Fatty acid biosynthesis in Pseudomonas putida KT2440
Subsystem of Pseudomonas putida KT2440 merged with RP_model_1_4 (brsynth/rptools), a genome-scale metabolic model of Pseudomonas putida KT2440. It holds 20 reactions and 11 genes.

1. R1942C634, EC 2.3.1.-, 4.2.1.-, 4.2.1.61
   H(+) + R-3-Hydroxyoctadecanoyl-acyl-carrierprotein- → H2O + (2E)-Octadecenoyl-[acp]  (cytoplasm)
   Genes: FABA_PSEPK or FABZ_PSEPK
   KEGG R07764; MetaNetX MNXR94883

2. R2FBEFD7C, EC 1.1.1.100, 2.3.1.-, 2.3.1.85, 2.3.1.86
   H(+) + 3-Oxohexanoyl-[acp] + NADPH ⇌ (R)-3-Hydroxyhexanoyl-[acp] + NADP(+)  (cytoplasm)
   Genes: Q88LL6_PSEPK
   KEGG R04953; MetaNetX MNXR94952

3. RE2A826BD, EC 2.3.1.-, 2.3.1.85, 2.3.1.86, 4.2.1.58, 4.2.1.59
   (R)-3-Hydroxyhexanoyl-[acp] → H2O + trans-Hex-2-enoyl-[acp]  (cytoplasm)
   Genes: FABA_PSEPK or FABZ_PSEPK
   KEGG R04954; MetaNetX MNXR94887

4. R421417F6, EC 1.1.1.100, 2.3.1.-, 2.3.1.85, 2.3.1.86
   3-Oxotetradecanoyl-[acp] + NADPH ⇌ NADP(+) + HMA  (cytoplasm)
   Genes: Q88LL6_PSEPK
   KEGG R04566; MetaNetX MNXR94944

5. R455D53D6, EC 1.1.1.100, 2.3.1.-, 2.3.1.85, 2.3.1.86
   R-3-hydroxypalmitoyl-acyl-carrierprotein- + NADP(+) ⇌ 3-oxopalmitoyl-[acyl-carrier protein] + NADPH  (cytoplasm)
   Genes: Q88LL6_PSEPK
   KEGG R04543; MetaNetX MNXR94946

6. RD7DCF7F9, EC 1.1.1.100, 2.3.1.-, 2.3.1.85, 2.3.1.86
   3-Oxodecanoyl-[acp] + NADPH ⇌ NADP(+) + (R)-3-Hydroxydecanoyl-[acyl-carrier protein]  (cytoplasm)
   Genes: Q88LL6_PSEPK
   KEGG R04534; MetaNetX MNXR94941

7. RE3FADAA9, EC 1.1.1.100, 2.3.1.-, 2.3.1.85, 2.3.1.86
   H(+) + 3-Oxododecanoyl-[acp] + NADPH ⇌ (R)-3-Hydroxydodecanoyl-[acp] + NADP(+)  (cytoplasm)
   Genes: Q88LL6_PSEPK
   KEGG R04964; MetaNetX MNXR94942

8. RB5C676C7, EC 2.3.1.-, 2.3.1.85, 2.3.1.86, 4.2.1.58, 4.2.1.59, 4.2.1.60, 4.2.1.61
   (R)-3-Hydroxydodecanoyl-[acp] → H2O + trans-Dodec-2-enoyl-[acp]  (cytoplasm)
   Genes: FABA_PSEPK or FABZ_PSEPK
   KEGG R04965; MetaNetX MNXR94877

9. REB030598, EC 1.1.1.100, 2.3.1.-, 2.3.1.85, 2.3.1.86
   (R)-3-Hydroxyoctanoyl-[acyl-carrier protein] + NADP(+) ⇌ 3-Oxooctanoyl-[acp] + NADPH  (cytoplasm)
   Genes: Q88LL6_PSEPK
   KEGG R04536; MetaNetX MNXR94953

10. R6EA419E5, EC 2.3.1.-, 2.3.1.85, 2.3.1.86, 4.2.1.58, 4.2.1.59, 4.2.1.60, 4.2.1.61
   H(+) + (R)-3-Hydroxydecanoyl-[acyl-carrier protein] → H2O + trans-Dec-2-enoyl-[acp]  (cytoplasm)
   Genes: FABA_PSEPK or FABZ_PSEPK
   KEGG R04535; MetaNetX MNXR94876

11. R7A47DD78, EC 2.3.1.-, 2.3.1.85, 2.3.1.86, 4.2.1.59, 4.2.1.61
   H(+) + HMA → H2O + trans-Tetradec-2-enoyl-[acp]  (cytoplasm)
   Genes: FABA_PSEPK or FABZ_PSEPK
   KEGG R04568; MetaNetX MNXR94879

12. R5B4DBC17, EC 1.3.1.10, 1.3.1.104, 1.3.1.39, 2.3.1.85, 2.3.1.86
   H(+) + trans-Tetradec-2-enoyl-[acp] + NADPH → NADP(+) + myristoyl-[acyl-carrier protein]  (cytoplasm)
   KEGG R04967; MetaNetX MNXR109256

13. R9BC76DE6, EC 2.3.1.-, 2.3.1.179, 2.3.1.180, 2.3.1.41, 2.3.1.85, 2.3.1.86
   H(+) + carboxyacetyl-[acyl-carrier protein] + myristoyl-[acyl-carrier protein] → CO2 + 3-oxopalmitoyl-[acyl-carrier protein] + holo-[acyl-carrier protein]  (cytoplasm)
   Genes: Q88FC3_PSEPK or Q88LL4_PSEPK
   KEGG R04968; MetaNetX MNXR109257

14. R72F2416D, EC 2.3.1.-, 2.3.1.179, 2.3.1.180, 2.3.1.38, 2.3.1.41, 2.3.1.85, 2.3.1.86
   CoA + acetyl-[acyl-carrier protein] ⇌ acetyl-CoA + holo-[acyl-carrier protein]  (cytoplasm)
   Genes: Q88FC3_PSEPK
   KEGG R01624; MetaNetX MNXR95376

15. R184BBAEB, EC 2.3.1.180
   H(+) + carboxyacetyl-[acyl-carrier protein] + acetyl-CoA → CoA + acetoacetyl-[acyl-carrier protein] + CO2  (cytoplasm)
   Genes: Q88ES4_PSEPK
   KEGG R10707; MetaNetX MNXR100913

16. R1BD00C68, EC 6.4.1.2
   H(+) + malonyl-CoA + ADP + phosphate ⇌ acetyl-CoA + ATP + hydrogencarbonate  (cytoplasm)
   Genes: ACCA_PSEPK and ACCD_PSEPK and Q88QD5_PSEPK and Q88QD6_PSEPK
   Rhea 11308, 11309; KEGG R00742; MetaNetX MNXR95219

17. REE674EE6, EC 2.3.1.-, 2.3.1.0, 2.3.1.39, 2.3.1.85, 2.3.1.86
   CoA + carboxyacetyl-[acyl-carrier protein] ⇌ malonyl-CoA + holo-[acyl-carrier protein]  (cytoplasm)
   Genes: Q88LL7_PSEPK
   KEGG R01626; MetaNetX MNXR101421

18. R42722B61, EC 2.3.1.-, 2.3.1.85, 2.3.1.86, 4.2.1.58, 4.2.1.59, 4.2.1.61
   (R)-3-Hydroxyoctanoyl-[acyl-carrier protein] → H2O + (2E)-Octenoyl-[acp]  (cytoplasm)
   Genes: FABA_PSEPK or FABZ_PSEPK
   KEGG R04537; MetaNetX MNXR94888

19. R9B73E10F, EC 2.3.1.-, 2.3.1.85, 2.3.1.86, 4.2.1.59, 4.2.1.61
   H(+) + R-3-hydroxypalmitoyl-acyl-carrierprotein- → H2O + trans-Hexadec-2-enoyl-[acp]  (cytoplasm)
   Genes: FABA_PSEPK or FABZ_PSEPK
   KEGG R04544; MetaNetX MNXR94881

20. RC1D5E0D2, EC 2.3.1.-, 2.3.1.179, 2.3.1.180, 2.3.1.41, 2.3.1.85, 2.3.1.86
   H(+) + acetyl-[acyl-carrier protein] + carboxyacetyl-[acyl-carrier protein] → acetoacetyl-[acyl-carrier protein] + CO2 + holo-[acyl-carrier protein]  (cytoplasm)
   Genes: Q88FC3_PSEPK
   KEGG R04355; MetaNetX MNXR100912

Genes: Q88ES4_PSEPK, FABA_PSEPK, FABZ_PSEPK, ACCA_PSEPK, ACCD_PSEPK, Q88QD5_PSEPK, Q88QD6_PSEPK, Q88LL6_PSEPK, Q88FC3_PSEPK, Q88LL4_PSEPK, Q88LL7_PSEPK